Reactions with no subsystem in Burkholderia sp. YI23
Subsystem of Path2Models BMID000000141872, a genome-scale metabolic model of Burkholderia sp. YI23. It holds 23 reactions and 93 genes.

1. succinate:acceptor oxidoreductase (MNXR56677_i), EC 1.3.99.1
   AH2 + fumarate(2-) <=> succinate(2-) + an oxidized electron acceptor  (intracellular)
   Genes: BYI23_B011840 or BYI23_B011850 or BYI23_B011860 or BYI23_B011870 or BYI23_C007300 or BYI23_C007390 or BYI23_C009810 or BYI23_C009820 or BYI23_C009830
   KEGG R00412

2. O3-acetyl-L-serine:thiosulfate 2-amino-2-carboxyethyltransferase (reducing, L-cysteine-forming) (MNXR15807_i), EC 2.5.1.47, 2.5.1.49, 4.2.99.8
   H(+) + thioredoxin + trioxidosulfanidosulfate(1-) + O-acetyl-L-serine zwitterion <=> thioredoxin disulfide + acetate + L-cysteine zwitterion + HSO(3)(-)  (intracellular)
   Genes: BYI23_A019780 or BYI23_A009850 or BYI23_A014920
   KEGG R04859

3. citrate oxaloacetate-lyase (forming acetate from the pro-S carboxymethyl group of citrate) (MNXR1171_i), EC 4.1.3.6
   citrate <=> acetate + oxaloacetate  (intracellular)
   Genes: BYI23_B011900 or BYI23_C007910 or BYI23_C007980 or BYI23_D005990 or BYI23_D006110 or BYI23_B011820 or BYI23_C005420 or BYI23_C006780 or BYI23_D008740
   KEGG R00362

4. R05062 (MNXR15891_i), EC 1.1.2.8, 1.1.99.8
   prop-2-ynal + pyrroloquinoline quinol(3-) <=> prop-2-yn-1-ol + pyrroloquinoline quinone  (intracellular)
   Genes: BYI23_D007680
   KEGG R05062

5. methanol:hydrogen-peroxide oxidoreductase (MNXR4427_i), EC 1.11.1.21, 1.11.1.6, 1.11.1.7
   2 H2O + formaldehyde <=> methanol + hydrogen peroxide  (intracellular)
   Genes: BYI23_A003650 or BYI23_B009790 or BYI23_C003790 or BYI23_C010490 or BYI23_D013020 or BYI23_C003010 or BYI23_C003020 or BYI23_C003030 or BYI23_C003040
   KEGG R00602

6. Cystathionine L-homocysteine-lyase (deaminating) (MNXR14767_i), EC 4.4.1.8
   H2O + cystathionine <=> homocysteine zwitterion + NH4(+) + pyruvate  (intracellular)
   Genes: BYI23_A015140
   KEGG R01285

7. 2-Acetolactate pyruvate-lyase (carboxylating) (MNXR56370_i), EC 2.2.1.6
   pyruvate + 2-Hydroxyethyl-ThPP <=> H(+) + 2-acetyllactate + Thiamine diphosphate  (intracellular)
   Genes: BYI23_A017800 or BYI23_A017810 or BYI23_A026380 or BYI23_B002040 or BYI23_C006860 or BYI23_C007100
   KEGG R03050, R04672

8. pyruvate:NAD+ 2-oxidoreductase (CoA-acetylating) (MNXR4132_i), EC 1.2.1.-, 1.2.1.51, 1.2.4.1, 1.8.1.4, 2.3.1.12
   CoA + pyruvate + NAD(+) <=> NADH(2-) + CO(2) + acetyl-CoA(4-)  (intracellular)
   Genes: BYI23_A009040 or BYI23_A009050 or BYI23_A009060 or BYI23_A016170 or BYI23_B003530 or BYI23_B014740 or BYI23_D010890 or BYI23_D011410 or BYI23_D011420 or BYI23_D011430
   KEGG R00209

9. Acetyl-CoA:carbon-dioxide ligase (ADP-forming) (MNXR48676_i), EC 6.4.1.2
   acetyl-CoA(4-) + Carboxybiotin-carboxyl-carrier protein <=> malonyl-CoA(5-) + Holo-[carboxylase]  (intracellular)
   Genes: BYI23_A017320 or BYI23_A022400 or BYI23_A022410 or BYI23_B011690
   KEGG R04386

10. biotin-carboxyl-carrier-protein:carbon-dioxide ligase (ADP-forming) (MNXR48675_i), EC 6.3.4.14
   ATP + bicarbonate + Holo-[carboxylase] <=> Carboxybiotin-carboxyl-carrier protein + ADP + phosphate  (intracellular)
   Genes: BYI23_A022410 or BYI23_A017320 or BYI23_A022400 or BYI23_B011690
   KEGG R04385

11. Tetrahydrosarcinapterin + Acetyl-CoA <=> 5-Methyl-H4SPT + CoA + CO (R10219_i), EC 2.3.1.-
   5,6,7,8-tetrahydrosarcinapterin + acetyl-CoA(4-) <=> 5-methyltetrahydrosarcinapterin(4-) + CoA + carbon monoxide(1+)  (intracellular)
   Genes: BYI23_A027300 or BYI23_A027320 or BYI23_C001530 or BYI23_C001540 or BYI23_C003160 or BYI23_C003170 or BYI23_C013280 or BYI23_C013300 or BYI23_D006320 or BYI23_D006330
   KEGG R10219

12. 2-Oxoglutarate dehydrogenase complex (MNXR595_i), EC 1.2.1.52, 1.2.4.2, 1.8.1.4, 2.3.1.61
   CoA + 2-oxoglutarate + NAD(+) <=> NADH(2-) + CO(2) + succinyl-CoA(5-)  (intracellular)
   Genes: BYI23_A009060 or BYI23_A016170 or BYI23_A016180 or BYI23_A016190 or BYI23_B002030 or BYI23_B014740 or BYI23_D010890
   KEGG R08549

13. 2-oxoglutarate:[dihydrolipoyllysine-residue succinyltransferase]-lipoyllysine 2-oxidoreductase (decarboxylating, acceptor-succinylating) (MNXR48458_i), EC 1.2.4.2
   2 H(+) + 2-oxoglutarate + Enzyme N6-(lipoyl)lysine <=> CO(2) + [Dihydrolipoyllysine-residue succinyltransferase] S-succinyldihydrolipoyllysine  (intracellular)
   Genes: BYI23_A009060 or BYI23_A016170 or BYI23_A016180 or BYI23_A016190 or BYI23_B002030 or BYI23_B014740 or BYI23_D010890
   KEGG R01700

14. R09094 (MNXR55423_i)
   H(+) + formate <=> CO(2) + H2  (intracellular)
   Genes: BYI23_A019990 or BYI23_A020000 or BYI23_A020010 or BYI23_A020020 or BYI23_B000300 or BYI23_B000310 or BYI23_B000320 or BYI23_B000330
   KEGG R09094

15. RXN-13158.c (MNXR5662_i), EC 1.1.1.85
   NAD(+) + (2R,3S)-3-isopropylmalate(2-) <=> NADH(2-) + CO(2) + 4-methyl-2-oxopentanoate  (intracellular)
   Genes: BYI23_B011770 or BYI23_C000930 or BYI23_C012350
   KEGG R10052

16. 2-Propyn-1-al:NAD+ oxidoreductase (MNXR15207_i), EC 1.2.1.3
   H2O + prop-2-ynal + NAD(+) <=> 2 H(+) + NADH(2-) + propynoate  (intracellular)
   Genes: BYI23_A020160 or BYI23_B006940
   KEGG R02940

17. L-Histidinol:NAD+ oxidoreductase (MNXR2968_i), EC 1.1.1.23
   3 H(+) + 2 NADH(2-) + L-histidine zwitterion <=> L-histidinol(1+) + H2O + 2 NAD(+)  (intracellular)
   Genes: BYI23_A023720
   KEGG R01158

18. citrate hydroxymutase (MNXR30608_i), EC 4.2.1.3
   isocitrate(3-) <=> citrate  (intracellular)
   Genes: BYI23_B011940 or BYI23_C008500
   KEGG R01324

19. squalene synthase (MNXR55919_i), EC 2.5.1.21
   H(+) + 2 Farnesyl diphosphate + NADPH <=> 2 diphosphate(3-) + squalene + NADP(+)  (intracellular)
   Genes: BYI23_D009940
   KEGG R06223

20. 3-isopropylmalate dehydratase (MNXR6217_i), EC 4.2.1.33
   (2S)-2-isopropylmalate(2-) <=> (2R,3S)-3-isopropylmalate(2-)  (intracellular)
   Genes: BYI23_B011790 or BYI23_C000910 or BYI23_C007250 or BYI23_C012330 or BYI23_D003970 or BYI23_D004350 or BYI23_B011780 or BYI23_C007260 or BYI23_C012340 or BYI23_D004360
   KEGG R10170

21. BIOMASS_REACTION
   glycine + L-tyrosine zwitterion + L-aspartate(1-) + L-lysinium(1+) + L-threonine zwitterion + L-isoleucine zwitterion + L-leucine zwitterion + L-valine zwitterion + L-argininium(1+) + L-asparagine zwitterion + glutamate(1-) + L-glutamine zwitterion + L-proline + L-histidine zwitterion + L-alanine zwitterion + L-serine + L-cysteine zwitterion + L-methionine zwitterion + L-phenylalanine + L-tryptophan zwitterion + AMP + GMP(3-) + CMP + UMP(2-) + dAMP + dGMP(2-) + dCMP(2-) + dTMP + glycogen + ATP => ADP + phosphate + biomass  (biomass)

22. R07465 (MNXR17319_i)
   2-iminoacetate + C15815 + L-tyrosine zwitterion <=> 4-methyl-5-(2-phosphonatooxyethyl)thiazole(2-)  (intracellular)
   Genes: BYI23_A023850
   KEGG R07465

23. R07464 (MNXR17318_i)
   4-methyl-5-(2-phosphonatooxyethyl)thiazole(2-) <=> C15815 + 1-deoxy-D-xylulose 5-phosphate(2-) + L-tyrosine zwitterion  (intracellular)
   Genes: BYI23_A023850
   KEGG R07464

Genes: BYI23_B011840, BYI23_B011850, BYI23_B011860, BYI23_B011870, BYI23_C007300, BYI23_C007390, BYI23_C009810, BYI23_C009820, BYI23_C009830, BYI23_B011900, BYI23_C007910, BYI23_C007980, BYI23_D005990, BYI23_D006110, BYI23_B011820, BYI23_C005420, BYI23_C006780, BYI23_D008740, BYI23_A022410, BYI23_A017320, BYI23_A022400, BYI23_B011690, BYI23_A019780, BYI23_A009850, BYI23_A014920, BYI23_D007680, BYI23_A020160, BYI23_B006940, BYI23_A017800, BYI23_A017810, BYI23_A026380, BYI23_B002040, BYI23_C006860, BYI23_C007100, BYI23_A003650, BYI23_B009790, BYI23_C003790, BYI23_C010490, BYI23_D013020, BYI23_C003010, BYI23_C003020, BYI23_C003030, BYI23_C003040, BYI23_A023850, BYI23_A015140, BYI23_B011940, BYI23_C008500, BYI23_D009940, BYI23_A009040, BYI23_A009050, BYI23_A009060, BYI23_A016170, BYI23_B003530, BYI23_B014740, BYI23_D010890, BYI23_D011410, BYI23_D011420, BYI23_D011430, BYI23_A016180, BYI23_A016190, BYI23_B002030, BYI23_A027300, BYI23_A027320, BYI23_C001530, BYI23_C001540, BYI23_C003160, BYI23_C003170, BYI23_C013280, BYI23_C013300, BYI23_D006320, BYI23_D006330, BYI23_A019990, BYI23_A020000, BYI23_A020010, BYI23_A020020, BYI23_B000300, BYI23_B000310, BYI23_B000320, BYI23_B000330, BYI23_B011770, BYI23_C000930, BYI23_C012350, BYI23_B011790, BYI23_C000910, BYI23_C007250, BYI23_C012330, BYI23_D003970, BYI23_D004350, BYI23_B011780, BYI23_C007260, BYI23_C012340, BYI23_D004360, BYI23_A023720